SRR9274759.asm1 (Gibbons-Lab/2021_microbiome_course_data): Fatty Acid Metabolism
Organism: an organism or community that the file does not name
22 reactions and 11 genes.
The model file names no subsystems; reactions are grouped by the subsystem or pathway that their identifiers have in BiGG, VMH, KEGG or MetaCyc, so a group may be only a fragment of its pathway.

1. Linoleoyl-CoA hydrolase (18:2(9Z,12Z)) (FACOAE1829Z12Z), EC 3.1.2.2
   H2O + Linoleic coenzyme A → Coenzyme A + H+ + Linoleic acid (all cis C18:2) n-6  (cytosol)

2. Fatty acid  CoA ligase  tetradecenoate (FACOAL141), EC 6.2.1.3
   ATP + Coenzyme A + Tetradecenoate (n-C14:1) → AMP + Diphosphate + Tetradecenoyl-CoA (n-C14:1CoA)  (cytosol)
   Genes: k141_113_6 or k141_114_3 or k141_191_74 or k141_20_23 or k141_49_26 or k141_93_9

3. Fatty acid  CoA ligase  hexanoate (FACOAL60i)
   ATP + Coenzyme A + Hexanoate (n-C6:0) → AMP + Hexanoyl-CoA (n-C6:0CoA) + Diphosphate  (cytosol)
   Genes: k141_20_23

4. Palmitoyl Coenzyme A Hydrolase (HMR_0260)
   H2O + Vaccenyl coenzyme A → Coenzyme A + H+ + Vaccenic acid  (cytosol)

5. Malonyl-CoA Decarboxylase cytoplasmic (MCD), EC 4.1.1.9
   H+ + Malonyl CoA → Acetyl-CoA + CO2  (cytosol)
   Genes: k141_115_109 and k141_115_110 and k141_154_13

6. Fatty acid synthase  n C80   lumped reaction (FAS80_L), EC 2.3.1.85
   Acetyl-CoA + 8 H+ + 3 Malonyl CoA + 6 Nicotinamide adenine dinucleotide phosphate - reduced → 3 CO2 + 4 Coenzyme A + 2 H2O + 6 Nicotinamide adenine dinucleotide phosphate + Octanoate (n-C8:0)  (cytosol)
   Genes: k141_48_20

7. Fatty acid synthase  n C100 (FAS100), EC 2.3.1.85
   3 H+ + Malonyl CoA + 2 Nicotinamide adenine dinucleotide phosphate - reduced + Octanoate (n-C8:0) → CO2 + Coenzyme A + Decanoate (n-C10:0) + H2O + 2 Nicotinamide adenine dinucleotide phosphate  (cytosol)
   Genes: k141_48_20

8. Fatty acid synthase  n C120 (FAS120), EC 2.3.1.85
   Decanoate (n-C10:0) + 3 H+ + Malonyl CoA + 2 Nicotinamide adenine dinucleotide phosphate - reduced → CO2 + Coenzyme A + Dodecanoate (n-C12:0) + H2O + 2 Nicotinamide adenine dinucleotide phosphate  (cytosol)
   Genes: k141_48_20

9. Fatty acid synthase  n C140 (FAS140), EC 2.3.1.85
   Dodecanoate (n-C12:0) + 3 H+ + Malonyl CoA + 2 Nicotinamide adenine dinucleotide phosphate - reduced → CO2 + Coenzyme A + H2O + 2 Nicotinamide adenine dinucleotide phosphate + Tetradecanoate (n-C14:0)  (cytosol)
   Genes: k141_134_33 or k141_48_20

10. Fatty acid synthase  n C160 (FAS160), EC 2.3.1.85
   3 H+ + Malonyl CoA + 2 Nicotinamide adenine dinucleotide phosphate - reduced + Tetradecanoate (n-C14:0) → CO2 + Coenzyme A + H2O + Hexadecanoate (n-C16:0) + 2 Nicotinamide adenine dinucleotide phosphate  (cytosol)
   Genes: k141_48_20

11. Fatty acid synthase  n C180 (FAS180), EC 2.3.1.85
   3 H+ + Hexadecanoate (n-C16:0) + Malonyl CoA + 2 Nicotinamide adenine dinucleotide phosphate - reduced → CO2 + Coenzyme A + H2O + 2 Nicotinamide adenine dinucleotide phosphate + Octadecanoate (n-C18:0)  (cytosol)
   Genes: k141_48_20

12. Fatty acid oxidation (octadecanoate) (FAO3)
   ATP + 9 Coenzyme A + 8 Flavin adenine dinucleotide oxidized + 8 H2O + 8 Nicotinamide adenine dinucleotide + Octadecanoate (n-C18:0) → 9 Acetyl-CoA + AMP + 8 Flavin adenine dinucleotide reduced + 8 H+ + 8 Nicotinamide adenine dinucleotide - reduced + Diphosphate  (cytosol)

13. Fatty acid synthase  n C181 (FAS181)
   4 H+ + Hexadecanoate (n-C16:0) + Malonyl CoA + 3 Nicotinamide adenine dinucleotide phosphate - reduced + O2 → CO2 + Coenzyme A + 3 H2O + 3 Nicotinamide adenine dinucleotide phosphate + Octadecenoate (n-C18:1)  (cytosol)
   Genes: k141_48_20

14. Fatty acid synthase  n C161 (FAS161)
   4 H+ + Malonyl CoA + 3 Nicotinamide adenine dinucleotide phosphate - reduced + O2 + Tetradecanoate (n-C14:0) → CO2 + Coenzyme A + 3 H2O + Hexadecenoate (n-C16:1) + 3 Nicotinamide adenine dinucleotide phosphate  (cytosol)
   Genes: k141_48_20

15. FAO11
   ATP + 8 Coenzyme A + 6 Flavin adenine dinucleotide oxidized + 7 H2O + Hexadecenoate (n-C16:1) + 7 Nicotinamide adenine dinucleotide → 8 Acetyl-CoA + AMP + 6 Flavin adenine dinucleotide reduced + 7 H+ + 7 Nicotinamide adenine dinucleotide - reduced + Diphosphate  (cytosol)

16. Long-Chain-Fatty-Acid Coenzyme A Ligase (HMR_0188)
   ATP + Coenzyme A + Dodecanoate (n-C12:0) → AMP + Dodecanoyl-CoA (n-C12:0CoA) + Diphosphate  (cytosol)
   Genes: k141_113_6 or k141_114_3 or k141_191_74 or k141_20_23 or k141_93_9

17. Fatty acid CoA thioesterase  pentanoate (FACOAE50)
   H2O + Pentanoyl-CoA → Coenzyme A + H+ + Pentanoate  (cytosol)

18. Fatty acid  CoA ligase  pentanoate (FACOAL50i)
   ATP + Coenzyme A + Pentanoate → AMP + Diphosphate + Pentanoyl-CoA  (cytosol)
   Genes: k141_20_23

19. Fatty acid CoA thioesterase  heptanoate (FACOAE70)
   H2O + Heptanoyl-COA → Coenzyme A + H+ + Heptanoate  (cytosol)

20. Acyl-CoA synthetase (7:0) (FACOAL_70_c)
   ATP + Coenzyme A + Heptanoate → AMP + Heptanoyl-COA + Diphosphate  (cytosol)
   Genes: k141_191_74 or k141_20_23

21. Fatty acid CoA thioesterase  nonanoate (FACOAE90)
   H2O + Nonanoyl CoA → Coenzyme A + H+ + Nonanoate  (cytosol)

22. Fatty acid  CoA ligase  nonanoic acid (FACOAL90i)
   ATP + Coenzyme A + Nonanoate → AMP + Nonanoyl CoA + Diphosphate  (cytosol)
   Genes: k141_20_23